Arginine and proline metabolism in Lactiplantibacillus plantarum
Subsystem of Lactobacillus plantarum strain CAUH2 (Tjmoutinho/Lactobacillus), a genome-scale metabolic model of Lactiplantibacillus plantarum. It holds 21 reactions and 18 genes.
The model file names no subsystems; reactions are grouped by the subsystem or pathway that their identifiers have in BiGG, VMH, KEGG or MetaCyc, so a group may be only a fragment of its pathway.

reaction | equation | compartment | EC | gene rule | PMID
Creatinine iminohydrolase | H2O + H+ + Creatinine <=> NH3 + N-Methylhydantoin | cytosol | 3.5.4.1, 3.5.4.21 | 1590_._195_._peg_._1275 | -
1-Pyrroline-4-hydroxy-2-carboxylate aminohydrolase (decyclizing) | NH3 + 2,5-Dioxopentanoate => H2O + H+ + 1-Pyrroline-4-hydroxy-2-carboxylate | cytosol | 3.5.4.22 | 1590_._195_._peg_._1273 | -
gamma-glutamyl-gamma aminobutyric acid dehydrogenase | H2O + NADP + gamma-glutamyl-gamma-butyraldehyde => NADPH + 2 H+ + gamma-Glutamyl-GABA | cytosol | 1.2.1.- | 1590_._195_._peg_._2218 | -
N2-Acetyl-L-ornithine:2-oxoglutarate aminotransferase | 2-Oxoglutarate + N-Acetylornithine <=> L-Glutamate + 2-Acetamido-5-oxopentanoate | cytosol | 2.6.1.11 | 1590_._195_._peg_._458 | -
ATP:L-glutamate 5-phosphotransferase | ATP + L-Glutamate <=> ADP + L-Glutamyl 5-phosphate | cytosol | 2.7.2.11 | 1590_._195_._peg_._14 | -
L-glutamate-5-semialdehyde:NADP+ 5-oxidoreductase (phosphorylating) | NADPH + H+ + L-Glutamyl 5-phosphate => NADP + Phosphate + L-Glutamate5-semialdehyde | cytosol | 1.2.1.41 | 1590_._195_._peg_._15 | -
L-glutamate 5-semialdehyde dehydratase (spontaneous) | L-Glutamate5-semialdehyde => H2O + H+ + 1-Pyrroline-5-carboxylate | cytosol | - | - | -
L-Proline:NADP+ 5-oxidoreductase | NADP + L-Proline <=> NADPH + 2 H+ + 1-Pyrroline-5-carboxylate | cytosol | 1.5.1.2 | 1590_._195_._peg_._487 | -
L-Proline:NAD+ 5-oxidoreductase | NAD + L-Proline <=> NADH + 2 H+ + 1-Pyrroline-5-carboxylate | cytosol | 1.5.1.2 | 1590_._195_._peg_._487 | -
Acetyl-CoA:L-glutamate N-acetyltransferase | Acetyl-CoA + L-Glutamate => CoA + H+ + N-Acetyl-L-glutamate | cytosol | 2.3.1.1 | 1590_._195_._peg_._456 | -
N2-Acetyl-L-ornithine:L-glutamate N-acetyltransferase | L-Glutamate + N-Acetylornithine <=> Ornithine + N-Acetyl-L-glutamate | cytosol | 2.3.1.35 | 1590_._195_._peg_._456 | -
L-ornithine carboxy-lyase (putrescine-forming) | Ornithine + H+ => CO2 + Putrescine | cytosol | 4.1.1.17 | 1590_._195_._peg_._1494 | -
L-Arginine:4-aminobutanoate amidinotransferase | L-Arginine + GABA <=> Ornithine + 4-Guanidinobutanoate | cytosol | 2.1.4.1 | 1590_._195_._peg_._2243 or 1590_._195_._peg_._3023 | -
Carbamoyl-phosphate:L-ornithine carbamoyltransferase | Ornithine + Carbamoylphosphate => Phosphate + H+ + Citrulline | cytosol | 2.1.3.3 | 1590_._195_._peg_._459 | -
ATP:N-acetyl-L-glutamate 5-phosphotransferase | ATP + N-Acetyl-L-glutamate <=> ADP + n-acetylglutamyl-phosphate | cytosol | 2.7.2.8 | 1590_._195_._peg_._457 or 1590_._195_._peg_._457 | -
N-acetyl-L-glutamate-5-semialdehyde:NADP+ 5-oxidoreductase (phosphrylating) | NADPH + H+ + n-acetylglutamyl-phosphate => NADP + Phosphate + 2-Acetamido-5-oxopentanoate | cytosol | 1.2.1.38 | 1590_._195_._peg_._455 | -
4-Guanidinobutanamide amidohydrolase | H2O + 4-Guanidinobutanamide => NH3 + 4-Guanidinobutanoate | cytosol | 3.5.1.4 | 1590_._195_._peg_._380 | -
carbamoyl-phosphate:N2-acetyl-L-ornithine carbamoyltransferase | Carbamoylphosphate + N-Acetylornithine => Phosphate + H+ + N-Acetyl-L-citrulline | cytosol | 2.1.3.9 | 1590_._195_._peg_._3022 or 1590_._195_._peg_._971 | -
4-Aminobutyraldehyde:NAD+ oxidoreductase | H2O + NADP + 4-Aminobutanal => NADPH + 2 H+ + GABA | cytosol | 1.2.1.3 | 1590_._195_._peg_._40 | -
4-aminobutanal:NAD+ 1-oxidoreductase | H2O + NAD + 4-Aminobutanal => NADH + 2 H+ + GABA | cytosol | 1.2.1.-, 1.2.1.19, 1.2.1.3 | 1590_._195_._peg_._40 or 1590_._195_._peg_._2218 | -
rxn05126 | H2O + NAD + gamma-glutamyl-gamma-butyraldehyde => NADH + 2 H+ + gamma-Glutamyl-GABA | cytosol | 1.2.1.- | 1590_._195_._peg_._2218 | -

Genes: 1590_._195_._peg_._14, 1590_._195_._peg_._456, 1590_._195_._peg_._1275, 1590_._195_._peg_._1494, 1590_._195_._peg_._1273, 1590_._195_._peg_._2218, 1590_._195_._peg_._458, 1590_._195_._peg_._380, 1590_._195_._peg_._457, 1590_._195_._peg_._487, 1590_._195_._peg_._3022, 1590_._195_._peg_._971, 1590_._195_._peg_._2243, 1590_._195_._peg_._3023, 1590_._195_._peg_._40, 1590_._195_._peg_._15, 1590_._195_._peg_._455, 1590_._195_._peg_._459